Caprolactam degradation - Burkholderia pseudomallei MSHR520
KEGG pathway bpsd00930
Organism: Burkholderia pseudomallei MSHR520 (Prokaryotes > Bacteria > Betaproteobacteria > Burkholderia)
Derived from the reference map by orthology, which does not show that the pathway is active here.
Class: Metabolism > Xenobiotics biodegradation and metabolism

## Reactions
  epsilon-Caprolactone => 6-Hydroxyhexanoic acid. epsilon-Caprolactone + H2O <=> 6-Hydroxyhexanoic acid (R03751, EC 3.1.1.17). Catalysed by gluconolactonase: BBX_5036.
  5-Carboxy-2-pentenoyl-CoA => (3S)-3-Hydroxyadipyl-CoA. 5-Carboxy-2-pentenoyl-CoA + H2O <=> (3S)-3-Hydroxyadipyl-CoA (R06942, EC 4.2.1.17). Catalysed by enoyl-CoA hydratase: BBX_773; 3-hydroxyacyl-CoA dehydrogenase / enoyl-CoA hydratase / 3-hydroxybutyryl-CoA epimerase: BBX_272.
  (3S)-3-Hydroxyadipyl-CoA => 3-Oxoadipyl-CoA. (3S)-3-Hydroxyadipyl-CoA + NAD+ <=> 3-Oxoadipyl-CoA + NADH + H+ (R06941, EC 1.1.1.35). Catalysed by 3-hydroxyacyl-CoA dehydrogenase / enoyl-CoA hydratase / 3-hydroxybutyryl-CoA epimerase: BBX_272.
  Cyclohexyl isocyanide => N-Cyclohexylformamide. N-Cyclohexylformamide <=> Cyclohexyl isocyanide + H2O (R05771, EC 4.2.1.103). Catalysed by cyclohexyl-isocyanide hydratase: BBX_4431.
  Cyclohexane => Cyclohexanol. Cyclohexane + Oxygen + NADH + H+ <=> Cyclohexanol + NAD+ + H2O (R06945, EC 1.14.15.3). Catalysed by alkane 1-monooxygenase: BBX_1540.
